Organism: Homo sapiens
Category: Metabolic

Summary
A triglyceride (TG, triacylglycerol, TAG, or triacylglyceride) is an ester derived from glycerol and three fatty acids. Triglycerides are the main constituents of body fat in humans and other animals, as well as vegetable fat. They are also present in the blood to enable the bidirectional transference of adipose fat and blood glucose from the liver, and are a major component of human skin oils. (Wikipedia) De novo biosynthesis of triglycerides is also known as the phosphatidic acid pathway, and it is mainly associated with the liver and adipose tissue. All membrane-localized enzymes are coloured dark green in the image. First, dihydroxyacetone phosphate (or glycerone phosphate) from glycolysis is used by the cytosolic enzyme glycerol-3-phosphate dehydrogenase [NAD(+)] to synthesize sn-glycerol 3-phosphate. Second, the mitochondrial outer membrane enzyme glycerol-3-phosphate acyltransferase esterifies an acyl-group to the sn-1 position of sn-glycerol 3-phosphate to form 1-acyl-sn-glycerol 3-phosphate (lysophosphatidic acid or LPA). The next three steps are localized to the endoplasmic reticulum membrane. The enzyme 1-acyl-sn-glycerol-3-phosphate acyltransferase converts LPA into phosphatidic acid (1,2-diacyl-sn-glycerol 3-phosphate) by esterifying an acyl-group to the sn-2 position of the glycerol backbone. Next, magnesium-dependent phosphatidate phosphatase catalyzes the conversion of phosphatidic acid into diacylglycerol. Last, the enzyme diacylglycerol O-acyltransferase synthesizes triacylglycerol from diacylglycerol and a fatty acyl-CoA.

Steps
1. NADH + Dihydroxyacetone phosphate + Hydrogen Ion => NAD + Glycerol 3-phosphate; enzyme: Glycerol-3-phosphate dehydrogenase [NAD(+)], cytoplasmic (GPD1)
2. Docosadienoyl-CoA + Glycerol 3-phosphate => Coenzyme A + LPA(22:2(13Z,16Z)/0:0); enzyme: Glycerol-3-phosphate acyltransferase 1, mitochondrial (GPAM)
3. Stearoyl-CoA + LPA(22:2(13Z,16Z)/0:0) => Coenzyme A + PA(22:2(13Z,16Z)/18:0); enzyme: 1-acyl-sn-glycerol-3-phosphate acyltransferase alpha (AGPAT1)
4. Water + PA(22:2(13Z,16Z)/18:0) => Phosphate + DG(22:2(13Z,16Z)/18:0/0:0); enzyme: Phosphatidate phosphatase LPIN1 (LPIN1)
5. alpha-Linolenoyl-CoA + DG(22:2(13Z,16Z)/18:0/0:0) => Coenzyme A + TG(22:2(13Z,16Z)/18:0/18:3(9Z,12Z,15Z)); enzyme: Diacylglycerol O-acyltransferase 1 (DGAT1)

Linked pathways
Glycolysis via Dihydroxyacetone phosphate

Proteins
Glycerol-3-phosphate acyltransferase 1, mitochondrial (GPAM, Q9HCL2); Glycerol-3-phosphate dehydrogenase [NAD(+)], cytoplasmic (GPD1, P21695); 1-acyl-sn-glycerol-3-phosphate acyltransferase alpha (AGPAT1, Q99943); Diacylglycerol O-acyltransferase 1 (DGAT1, O75907); Phosphatidate phosphatase LPIN1 (LPIN1, Q14693)

Metabolites
Coenzyme A; DG(22:2(13Z,16Z)/18:0/0:0); Dihydroxyacetone phosphate; Docosadienoyl-CoA; Glycerol 3-phosphate; Hydrogen Ion; LPA(22:2(13Z,16Z)/0:0); NAD; NADH; PA(22:2(13Z,16Z)/18:0); Phosphate; Stearoyl-CoA; TG(22:2(13Z,16Z)/18:0/18:3(9Z,12Z,15Z)); Water; alpha-Linolenoyl-CoA

References
PMID 18238778, PMID 21873652, PMID 16214399, PMID 8944226, PMID 24549054, PMID 7772607, PMID 14702039, PMID 17974005

Pathway: De Novo Triacylglycerol Biosynthesis TG(22:2(13Z,16Z)/18:0/18:3(9Z,12Z,15Z)) (SMP0025005, PW025880)